output_pathwaytools_CFT073 (PaulineGHG/aucomana): D-galacturonate degradation I
Organism: an organism or community that the file does not name
4 reactions and 4 genes.

1. Altronate hydrolase
   D-altronate => H2O + 2-dehydro-3-deoxy-D-gluconate  (cytosol)
   Genes: c3849

2. 2-dehydro-3-deoxygluconokinase
   2-dehydro-3-deoxy-D-gluconate + ATP => H+ + 2-dehydro-3-deoxy-D-gluconate 6-phosphate + ADP  (cytosol)
   Genes: c4337

3. KHG/KDPG aldolase
   2-dehydro-3-deoxy-D-gluconate 6-phosphate => pyruvate + D-glyceraldehyde 3-phosphate  (cytosol)
   Genes: c2263

4. Uronate isomerase
   aldehydo-D-galacturonate <=> D-tagaturonate  (cytosol)
   Genes: c3850

Genes: c3849, c4337, c3850, c2263